# Metabolic pathways - Paenibacillus hexagrammi (part 5 of 6)
KEGG pathway phex01100
Organism: Paenibacillus hexagrammi (Prokaryotes > Bacteria > Bacilli > Paenibacillus)
The steps and any description are KEGG's general ones. This genome's genes are matched to them by orthology.
Only part of this genome's gene assignments is listed here.

[Further reactions]
Isoquercitrin <=> Rutin. Rutin + H2O <=> Isoquercitrin + beta-L-Rhamnose (R13063, EC 3.2.1.40). Catalysed by alpha-L-rhamnosidase: L0M14_04850, L0M14_11000.
Quercetin <=> Isoquercitrin. Isoquercitrin + H2O <=> Quercetin + beta-D-Glucose (R13065, EC 3.2.1.21). Catalysed by beta-glucosidase: L0M14_18805; beta-glucosidase: L0M14_22490.
Itaconate <=> Itaconyl-CoA. ATP + Itaconate + CoA <=> ADP + Orthophosphate + Itaconyl-CoA (R02404, EC 6.2.1.5). Catalysed by succinyl-CoA synthetase alpha subunit: sucD; succinyl-CoA synthetase beta subunit: sucC.
Glycerone phosphate <=> Methylglyoxal. Glycerone phosphate <=> Methylglyoxal + Orthophosphate (R01016, EC 4.2.3.3). Catalysed by methylglyoxal synthase: L0M14_14510.
GTP <=> Guanosine 3'-diphosphate 5'-triphosphate. ATP + GTP <=> AMP + Guanosine 3'-diphosphate 5'-triphosphate (R00429, EC 2.7.6.5). Catalysed by GTP diphosphokinase / guanosine-3',5'-bis(diphosphate) 3'-diphosphatase: L0M14_19735; GTP pyrophosphokinase: L0M14_17410, L0M14_20885.
Guanosine 3'-diphosphate 5'-triphosphate <=> Guanosine 3',5'-bis(diphosphate). Guanosine 3'-diphosphate 5'-triphosphate + H2O <=> Guanosine 3',5'-bis(diphosphate) + Orthophosphate (R03409, EC 3.6.1.11, 3.6.1.40). Catalysed by exopolyphosphatase / guanosine-5'-triphosphate,3'-diphosphate pyrophosphatase: L0M14_06120.
Guanosine 3',5'-bis(diphosphate) <=> GDP. Guanosine 3',5'-bis(diphosphate) + H2O <=> GDP + Diphosphate (R00336, EC 3.1.7.2). Catalysed by GTP diphosphokinase / guanosine-3',5'-bis(diphosphate) 3'-diphosphatase: L0M14_19735.
GDP <=> GTP. GTP + Pyruvate <=> GDP + Phosphoenolpyruvate (R00430, EC 2.7.1.40). Catalysed by pyruvate kinase: pyk.
GTP <=> 3',5'-Cyclic GMP. GTP <=> 3',5'-Cyclic GMP + Diphosphate (R00434, EC 4.6.1.1). Catalysed by adenylate cyclase: L0M14_17460.
Guanine <=> GMP. GMP + Diphosphate <=> Guanine + 5-Phospho-alpha-D-ribose 1-diphosphate (R01229, EC 2.4.2.22, 2.4.2.8). Catalysed by hypoxanthine phosphoribosyltransferase: hpt (L0M14_26720); xanthine phosphoribosyltransferase: L0M14_17115.
Xanthine <=> Xanthosine 5'-phosphate. Xanthosine 5'-phosphate + Diphosphate <=> Xanthine + 5-Phospho-alpha-D-ribose 1-diphosphate (R02142, EC 2.4.2.22, 2.4.2.8). Catalysed by hypoxanthine phosphoribosyltransferase: hpt; xanthine phosphoribosyltransferase: L0M14_17115.
Xanthosine 5'-phosphate <=> Xanthosine. Xanthosine 5'-phosphate + H2O <=> Xanthosine + Orthophosphate (R02719, EC 3.1.3.5). Catalysed by 5'-nucleotidase / UDP-sugar diphosphatase: L0M14_16095.
Xanthosine <=> Xanthine. Xanthosine + Orthophosphate <=> Xanthine + alpha-D-Ribose 1-phosphate (R02297, EC 2.4.2.1). Catalysed by purine-nucleoside phosphorylase: L0M14_15050, L0M14_15055; purine/pyrimidine-nucleoside phosphorylase: L0M14_03750.
dGTP <=> dGMP. dGTP + H2O <=> dGMP + Diphosphate (R01855, EC 3.6.1.-). Catalysed by XTP/dITP diphosphohydrolase: L0M14_20185.
Deoxyguanosine <=> dGMP. dGMP + H2O <=> Deoxyguanosine + Orthophosphate (R01968, EC 3.1.3.5, 3.1.3.89). Catalysed by 5'-deoxynucleotidase: yfbR (L0M14_06145); 5'-nucleotidase / UDP-sugar diphosphatase: L0M14_16095.
Deoxyguanosine <=> Guanine. Deoxyguanosine + Orthophosphate <=> Guanine + 2-Deoxy-D-ribose 1-phosphate (R01969, EC 2.4.2.1). Catalysed by purine-nucleoside phosphorylase: L0M14_15050, L0M14_15055.
Dihydrofolate <=> Folate. Dihydrofolate + NAD+ <=> Folate + NADH + H+ (R02235, EC 1.5.1.3). Catalysed by dihydrofolate reductase: L0M14_04330.
Folate <=> Tetrahydrofolate. Tetrahydrofolate + 2 NAD+ <=> Folate + 2 NADH + 2 H+ (R00937, EC 1.5.1.3). Catalysed by dihydrofolate reductase: L0M14_04330.
Tetrahydrofolate <=> 10-Formyltetrahydrofolate. 10-Formyltetrahydrofolate + H2O <=> Formate + Tetrahydrofolate (R00944, EC 3.5.1.10). Catalysed by formyltetrahydrofolate deformylase: purU (L0M14_03730).
Folinic acid <=> 5,10-Methenyltetrahydrofolate. ATP + Folinic acid + H+ <=> ADP + Orthophosphate + 5,10-Methenyltetrahydrofolate (R02301, EC 6.3.3.2). Catalysed by 5-formyltetrahydrofolate cyclo-ligase: L0M14_03230.
Tetrahydrofolate <=> 10-Formyltetrahydrofolate. L-Methionyl-tRNA + 10-Formyltetrahydrofolate <=> Tetrahydrofolate + N-Formylmethionyl-tRNA (R03940, EC 2.1.2.9). Catalysed by methionyl-tRNA formyltransferase: fmt (L0M14_09280).
Tetrahydrofolate <=> 5,10-Methenyltetrahydrofolate. 5'-Phosphoribosylglycinamide + 5,10-Methenyltetrahydrofolate + H2O <=> 5'-Phosphoribosyl-N-formylglycinamide + Tetrahydrofolate (R04326, EC 2.1.2.2). Catalysed by phosphoribosylglycinamide formyltransferase 1: purN.
Folate <=> Tetrahydrofolate. Tetrahydrofolate + 2 NADP+ <=> Folate + 2 NADPH + 2 H+ (R00940, EC 1.5.1.3). Catalysed by dihydrofolate reductase: L0M14_04330.
Dihydrofolate <=> Folate. Dihydrofolate + NADP+ <=> Folate + NADPH + H+ (R02236, EC 1.5.1.3). Catalysed by dihydrofolate reductase: L0M14_04330.
L-Methionine <=> Methanethiol. O-Acetyl-L-homoserine + Methanethiol <=> L-Methionine + Acetate (R00651, EC 2.5.1.49). Catalysed by O-acetylhomoserine (thiol)-lyase: L0M14_07785.
Thiosulfate <=> Sulfite. Thiosulfate + Cyanide ion <=> Sulfite + Thiocyanate (R01931, EC 2.8.1.1). Catalysed by thiosulfate/3-mercaptopyruvate sulfurtransferase: L0M14_29625.
P1,P4-Bis(5'-adenosyl)tetraphosphate <=> ADP. P1,P4-Bis(5'-adenosyl)tetraphosphate + H2O <=> 2 ADP (R00125, EC 3.6.1.41). Catalysed by bis(5'-nucleosyl)-tetraphosphatase (symmetrical): yqeK (L0M14_07750).
Adenosine <=> Adenine. Adenosine + Orthophosphate <=> Adenine + alpha-D-Ribose 1-phosphate (R01561, EC 2.4.2.1). Catalysed by purine-nucleoside phosphorylase: L0M14_15050, L0M14_15055; purine-nucleoside/S-methyl-5'-thioadenosine phosphorylase / adenosine deaminase: pgeF; purine/pyrimidine-nucleoside phosphorylase: L0M14_03750.
AMP <=> Adenine. AMP + Diphosphate <=> Adenine + 5-Phospho-alpha-D-ribose 1-diphosphate (R00190, EC 2.4.2.7). Catalysed by adenine phosphoribosyltransferase: L0M14_19740.
ATP <=> 3',5'-Cyclic AMP. ATP <=> 3',5'-Cyclic AMP + Diphosphate (R00089, EC 4.6.1.1). Catalysed by adenylate cyclase: L0M14_17460.
dATP <=> dADP. dATP + Pyruvate <=> dADP + Phosphoenolpyruvate (R01138, EC 2.7.1.40). Catalysed by pyruvate kinase: pyk.
dADP <=> dAMP. ATP + dAMP <=> ADP + dADP (R01547, EC 2.7.4.3). Catalysed by adenylate kinase: L0M14_30285.
dAMP <=> Deoxyadenosine. dAMP + H2O <=> Deoxyadenosine + Orthophosphate (R02088, EC 3.1.3.5, 3.1.3.89). Catalysed by 5'-deoxynucleotidase: yfbR; 5'-nucleotidase / UDP-sugar diphosphatase: L0M14_16095.
Deoxyadenosine <=> Deoxyinosine. Deoxyadenosine + H2O <=> Deoxyinosine + Ammonia (R02556, EC 3.5.4.4). Catalysed by adenosine deaminase: L0M14_24470.
Deoxyadenosine <=> Adenine. Deoxyadenosine + Orthophosphate <=> Adenine + 2-Deoxy-D-ribose 1-phosphate (R02557, EC 2.4.2.1). Catalysed by purine-nucleoside phosphorylase: L0M14_15050, L0M14_15055.
Methanesulfonic acid <=> Sulfite. Methanesulfonic acid + Reduced FMN + Oxygen <=> FMN + Sulfite + H2O + Formaldehyde (R10206, EC 1.14.14.34, 1.14.14.5). Catalysed by FMN reductase: ssuE (L0M14_16915); alkanesulfonate monooxygenase: L0M14_04760, ssuD (L0M14_16930).
L-Methionine <=> L-Methionine S-oxide. L-Methionine + Thioredoxin disulfide + H2O <=> L-Methionine S-oxide + Thioredoxin (R02025, EC 1.8.4.14). Catalysed by L-methionine (R)-S-oxide reductase: L0M14_10285.
Cob(I)yrinate a,c diamide <=> Adenosyl cobyrinate a,c diamide. Cob(I)yrinate a,c diamide + ATP <=> Adenosyl cobyrinate a,c diamide + Triphosphate (R05220, EC 2.5.1.17). Catalysed by cob(I)alamin adenosyltransferase: L0M14_04630.
1-(5'-Phosphoribosyl)-5-amino-4-imidazolecarboxamide <=> 5-Amino-4-imidazolecarboxyamide. 1-(5'-Phosphoribosyl)-5-amino-4-imidazolecarboxamide + Diphosphate <=> 5-Amino-4-imidazolecarboxyamide + 5-Phospho-alpha-D-ribose 1-diphosphate (R04378, EC 2.4.2.7). Catalysed by adenine phosphoribosyltransferase: L0M14_19740.
Hypoxanthine <=> Deoxyinosine. Deoxyinosine + Orthophosphate <=> Hypoxanthine + 2-Deoxy-D-ribose 1-phosphate (R02748, EC 2.4.2.1). Catalysed by purine-nucleoside phosphorylase: L0M14_15050, L0M14_15055.
IMP <=> Hypoxanthine. IMP + Diphosphate <=> Hypoxanthine + 5-Phospho-alpha-D-ribose 1-diphosphate (R01132, EC 2.4.2.8). Catalysed by hypoxanthine phosphoribosyltransferase: hpt.
Dimethylallyl diphosphate <=> tRNA containing 6-isopentenyladenosine. Dimethylallyl diphosphate + tRNA adenine <=> Diphosphate + tRNA containing 6-isopentenyladenosine (R01122, EC 2.5.1.75). Catalysed by tRNA dimethylallyltransferase: miaA (L0M14_13635).
3-Methyl-2-oxobutanoic acid <=> [Dihydrolipoyllysine-residue (2-methylpropanoyl)transferase] S-(2-methylpropanoyl)dihydrolipoyllysine. 3-Methyl-2-oxobutanoic acid + Enzyme N6-(lipoyl)lysine <=> [Dihydrolipoyllysine-residue (2-methylpropanoyl)transferase] S-(2-methylpropanoyl)dihydrolipoyllysine + CO2 (R01701, EC 1.2.4.4). Catalysed by 2-oxoisovalerate dehydrogenase E1 component subunit alpha: L0M14_15120; 2-oxoisovalerate dehydrogenase E1 component subunit beta: L0M14_15115.
2-Oxobutanoate <=> Propanoyl-CoA. 2 Oxidized ferredoxin + 2-Oxobutanoate + CoA <=> 2 Reduced ferredoxin + Propanoyl-CoA + CO2 + 2 H+ (R01199, EC 1.2.7.1). Catalysed by pyruvate ferredoxin oxidoreductase alpha subunit: L0M14_10140.
2-Oxobutanoate <=> 2-(alpha-Hydroxypropyl)thiamine diphosphate. 2-Oxobutanoate + Thiamin diphosphate <=> 2-(alpha-Hydroxypropyl)thiamine diphosphate + CO2 (R10996, EC 1.2.4.4). Catalysed by 2-oxoisovalerate dehydrogenase E1 component subunit alpha: L0M14_15120; 2-oxoisovalerate dehydrogenase E1 component subunit beta: L0M14_15115.
2-(alpha-Hydroxypropyl)thiamine diphosphate <=> Enzyme N6-(S-propyldihydrolipoyl)lysine. 2-(alpha-Hydroxypropyl)thiamine diphosphate + Enzyme N6-(lipoyl)lysine <=> Enzyme N6-(S-propyldihydrolipoyl)lysine + Thiamin diphosphate (R10997, EC 1.2.4.4). Catalysed by 2-oxoisovalerate dehydrogenase E1 component subunit alpha: L0M14_15120; 2-oxoisovalerate dehydrogenase E1 component subunit beta: L0M14_15115.
(S)-3-Methyl-2-oxopentanoic acid <=> [Dihydrolipoyllysine-residue (2-methylpropanoyl)transferase] S-(2-methylbutanoyl)dihydrolipoyllysine. (S)-3-Methyl-2-oxopentanoic acid + Enzyme N6-(lipoyl)lysine <=> [Dihydrolipoyllysine-residue (2-methylpropanoyl)transferase] S-(2-methylbutanoyl)dihydrolipoyllysine + CO2 (R04225, EC 1.2.4.4). Catalysed by 2-oxoisovalerate dehydrogenase E1 component subunit alpha: L0M14_15120; 2-oxoisovalerate dehydrogenase E1 component subunit beta: L0M14_15115.
(S)-2-Methylbutanoyl-CoA <=> [Dihydrolipoyllysine-residue (2-methylpropanoyl)transferase] S-(2-methylbutanoyl)dihydrolipoyllysine. (S)-2-Methylbutanoyl-CoA + Enzyme N6-(dihydrolipoyl)lysine <=> CoA + [Dihydrolipoyllysine-residue (2-methylpropanoyl)transferase] S-(2-methylbutanoyl)dihydrolipoyllysine (R03174, EC 2.3.1.168). Catalysed by 2-oxoisovalerate dehydrogenase E2 component (dihydrolipoyl transacylase): L0M14_15110.
alpha-D-Glucose <=> D-Fructose (R00878, EC 5.3.1.5). Catalysed by xylose isomerase: xylA (L0M14_25885).
D-Fructose <=> D-Fructose 6-phosphate. ATP + D-Fructose <=> ADP + D-Fructose 6-phosphate (R00760, EC 2.7.1.4). Catalysed by fructokinase: L0M14_01215, L0M14_05580, L0M14_22240.
D-Fructose 1-phosphate <=> Glycerone phosphate. D-Fructose 1-phosphate <=> Glycerone phosphate + D-Glyceraldehyde (R02568, EC 4.1.2.13). Catalysed by fructose-bisphosphate aldolase, class II: fba.
alpha-D-Glucose <=> beta-D-Glucose (R01602, EC 5.1.3.3). Catalysed by aldose 1-epimerase: L0M14_10970, L0M14_12625.
beta-D-Glucose <=> beta-D-Glucose 6-phosphate. ATP + beta-D-Glucose <=> ADP + beta-D-Glucose 6-phosphate (R01600, EC 2.7.1.2). Catalysed by glucokinase: L0M14_06955, L0M14_07320, L0M14_26440.
alpha-D-Glucose <=> Dextrin. Dextrin + H2O <=> D-Glucose + Dextrin (R01791, EC 3.2.1.10). Catalysed by oligo-1,6-glucosidase: L0M14_18985.
CMP <=> Cytidine. CMP + H2O <=> Cytidine + Orthophosphate (R00511, EC 3.1.3.5). Catalysed by 5'-nucleotidase / UDP-sugar diphosphatase: L0M14_16095.
Cytidine <=> Uridine. Cytidine + H2O <=> Uridine + Ammonia (R01878, EC 3.5.4.5). Catalysed by cytidine deaminase: L0M14_08065.
Uracil <=> Pseudouridine 5'-phosphate. Uracil + D-Ribose 5-phosphate <=> Pseudouridine 5'-phosphate + H2O (R01055, EC 4.2.1.70). Catalysed by pseudouridylate synthase: L0M14_25950.
Cytidine <=> Cytosine. Cytidine + Orthophosphate <=> Cytosine + alpha-D-Ribose 1-phosphate (R02296, EC 2.4.2.2). Catalysed by purine/pyrimidine-nucleoside phosphorylase: L0M14_03750.
CDP <=> CMP. ATP + CMP <=> ADP + CDP (R00512, EC 2.7.4.25). Catalysed by CMP/dCMP kinase: cmk (L0M14_14800).
dUDP <=> dUMP. ATP + dUMP <=> ADP + dUDP (R02098, EC 2.7.4.9). Catalysed by dTMP kinase: L0M14_04750, L0M14_16055, tmk.
dUMP <=> dCMP. dCMP + H2O <=> dUMP + Ammonia (R01663, EC 3.5.4.12). Catalysed by dCMP deaminase: L0M14_07790.
D-Lysine <=> 6-Amino-2-oxohexanoate. D-Lysine + 2-Oxo acid <=> 6-Amino-2-oxohexanoate + D-Amino acid (R02851, EC 2.6.1.21). Catalysed by D-alanine transaminase: dat.
L-Serine <=> 5,10-Methylenetetrahydromethanopterin. L-Serine + 5,6,7,8-Tetrahydromethanopterin <=> 5,10-Methylenetetrahydromethanopterin + Glycine + H2O (R09099, EC 2.1.2.1). Catalysed by glycine hydroxymethyltransferase: L0M14_27790.
Chitin <=> N-Acetyl-D-glucosamine. Chitin + H2O <=> N-Acetyl-D-glucosamine + Chitin (R01206, EC 3.2.1.14). Catalysed by chitinase: L0M14_01175, L0M14_26110.
Chitin <=> Chitobiose. Chitin + H2O <=> Chitobiose + Chitin (R02334, EC 3.2.1.14). Catalysed by chitinase: L0M14_01175, L0M14_26110.
Chitobiose <=> N-Acetyl-D-glucosamine. Chitobiose + H2O <=> 2 N-Acetyl-D-glucosamine (R00022, EC 3.2.1.52). Catalysed by beta-N-acetylhexosaminidase: L0M14_04860, nagZ (L0M14_20605).
Uroporphyrinogen I <=> Coproporphyrinogen I. Uroporphyrinogen I <=> Coproporphyrinogen I + 4 CO2 (R04972, EC 4.1.1.37). Catalysed by uroporphyrinogen decarboxylase: hemE.
Heme <=> Heme O. Heme + H2O + trans,trans-Farnesyl diphosphate <=> Heme O + Diphosphate (R07411, EC 2.5.1.141). Catalysed by heme o synthase: cyoE (L0M14_21680).
Heme O <=> Heme A. Heme O + H2O + 2 Acceptor <=> Heme A + 2 Reduced acceptor (R07412, EC 1.17.99.9). Catalysed by heme a synthase: L0M14_21575.
Hydroxyproline <=> L-1-Pyrroline-3-hydroxy-5-carboxylate. Hydroxyproline + NAD+ <=> L-1-Pyrroline-3-hydroxy-5-carboxylate + NADH + H+ (R03291, EC 1.5.1.2). Catalysed by pyrroline-5-carboxylate reductase: proC.
Hydroxyproline <=> L-1-Pyrroline-3-hydroxy-5-carboxylate. Hydroxyproline + NADP+ <=> L-1-Pyrroline-3-hydroxy-5-carboxylate + NADPH + H+ (R03293, EC 1.5.1.2). Catalysed by pyrroline-5-carboxylate reductase: proC.
UMP <=> Uridine. UMP + H2O <=> Uridine + Orthophosphate (R00963, EC 3.1.3.5). Catalysed by 5'-nucleotidase / UDP-sugar diphosphatase: L0M14_16095.
UMP <=> Uracil. UMP + Diphosphate <=> Uracil + 5-Phospho-alpha-D-ribose 1-diphosphate (R00966, EC 2.4.2.9). Catalysed by uracil phosphoribosyltransferase: upp (L0M14_27785); pyrimidine operon attenuation protein / uracil phosphoribosyltransferase: pyrR (L0M14_08540).
Thiamin diphosphate <=> Thiamin monophosphate. Thiamin diphosphate + H2O <=> Thiamin monophosphate + Orthophosphate (R00615, EC 3.6.1.-). Catalysed by ribosome biogenesis GTPase / thiamine phosphate phosphatase: rsgA.
Thiamin diphosphate <=> Thiamin triphosphate. Thiamin diphosphate + ADP <=> Thiamin triphosphate + AMP (R11319, EC 2.7.4.3). Catalysed by adenylate kinase: L0M14_30285.
Inositol 1-phosphate <=> myo-Inositol. Inositol 1-phosphate + H2O <=> myo-Inositol + Orthophosphate (R01185, EC 3.1.3.25). Catalysed by myo-inositol-1(or 4)-monophosphatase: L0M14_24855, L0M14_25405.
D-Tagaturonate <=> D-Fructuronate (R11624, EC 5.1.2.7). Catalysed by tagaturonate epimerase: L0M14_04905.
Menaquinone <=> Menaquinol. Menaquinone + H+ + NADH <=> Menaquinol + NAD+ (R02964, EC 1.6.5.2). Catalysed by NAD(P)H dehydrogenase (quinone): L0M14_00735, L0M14_12460, L0M14_20630.
2-Polyprenyl-6-methoxy-1,4-benzoquinone <=> 2-Polyprenyl-3-methyl-6-methoxy-1,4-benzoquinone. 2-Polyprenyl-6-methoxy-1,4-benzoquinone + S-Adenosyl-L-methionine <=> 2-Polyprenyl-3-methyl-6-methoxy-1,4-benzoquinone + S-Adenosyl-L-homocysteine (R08774). Catalysed by demethylmenaquinone methyltransferase / 2-methoxy-6-polyprenyl-1,4-benzoquinol methylase: L0M14_14685.
Links Ubiquinol and Ubiquinone. 2 Ubiquinol + Oxygen + 4 H+ <=> 2 Ubiquinone + 2 H2O + 4 H+ (R11325, EC 7.1.1.7). Catalysed by cytochrome bd ubiquinol oxidase subunit I: L0M14_07255.
Links Ubiquinol and Ubiquinone. 2 Ubiquinol + Oxygen + 8 H+ <=> 2 Ubiquinone + 2 H2O + 8 H+ (R11335, EC 7.1.1.3). Catalysed by cytochrome o ubiquinol oxidase subunit II: cyoA (L0M14_12805).
meso-2,6-Diaminoheptanedioate <=> UDP-N-acetylmuramoyl-L-alanyl-gamma-D-glutamyl-meso-2,6-diaminopimelate. ATP + UDP-N-acetylmuramoyl-L-alanyl-D-glutamate + meso-2,6-Diaminoheptanedioate <=> ADP + Orthophosphate + UDP-N-acetylmuramoyl-L-alanyl-gamma-D-glutamyl-meso-2,6-diaminopimelate (R02788, EC 6.3.2.13). Catalysed by UDP-N-acetylmuramoyl-L-alanyl-D-glutamate--2,6-diaminopimelate ligase: L0M14_08385.
UDP-N-acetylmuramoyl-L-alanyl-gamma-D-glutamyl-meso-2,6-diaminopimelate <=> UDP-N-acetylmuramoyl-L-alanyl-D-glutamyl-6-carboxy-L-lysyl-D-alanyl-D-alanine. ATP + UDP-N-acetylmuramoyl-L-alanyl-gamma-D-glutamyl-meso-2,6-diaminopimelate + D-Alanyl-D-alanine <=> ADP + Orthophosphate + UDP-N-acetylmuramoyl-L-alanyl-D-glutamyl-6-carboxy-L-lysyl-D-alanyl-D-alanine (R04617, EC 6.3.2.10). Catalysed by UDP-N-acetylmuramoyl-tripeptide--D-alanyl-D-alanine ligase: L0M14_08390.
UDP-N-acetylmuramoyl-L-alanyl-D-glutamyl-6-carboxy-L-lysyl-D-alanyl-D-alanine <=> Undecaprenyl-diphospho-N-acetylmuramoyl-L-alanyl-D-glutamyl-meso-2,6-diaminopimeloyl-D-alanyl-D-alanine. UDP-N-acetylmuramoyl-L-alanyl-D-glutamyl-6-carboxy-L-lysyl-D-alanyl-D-alanine + di-trans,poly-cis-Undecaprenyl phosphate <=> UMP + Undecaprenyl-diphospho-N-acetylmuramoyl-L-alanyl-D-glutamyl-meso-2,6-diaminopimeloyl-D-alanyl-D-alanine (R05630, EC 2.7.8.13). Catalysed by phospho-N-acetylmuramoyl-pentapeptide-transferase: mraY (L0M14_08395).
Sucrose <=> D-Glucose + D-Fructose. Sucrose + H2O <=> D-Fructose + D-Glucose (R00801, EC 3.2.1.10, 3.2.1.20, 3.2.1.26). Catalysed by oligo-1,6-glucosidase: L0M14_18985; alpha-glucosidase: L0M14_00500, L0M14_00525; beta-fructofuranosidase: L0M14_05590.
Cellobiose <=> D-Glucose. Cellobiose + H2O <=> 2 D-Glucose (R00306, EC 3.2.1.21). Catalysed by beta-glucosidase: L0M14_18805; beta-glucosidase: L0M14_22490.
Cellulose <=> Cellodextrin. Cellulose + H2O <=> Cellulose + Cellodextrin (R11307, EC 3.2.1.4). Catalysed by endoglucanase: L0M14_19310.
Cellodextrin <=> Cellobiose. Cellodextrin + (n-2) H2O <=> (n-2) D-Glucose + Cellobiose (R02887, EC 3.2.1.21). Catalysed by beta-glucosidase: L0M14_18805; beta-glucosidase: L0M14_22490.
Cellodextrin <=> Cellobiose (R11308, EC 3.2.1.4). Catalysed by endoglucanase: L0M14_19310.
beta-D-Glucoside <=> D-Glucose. beta-D-Glucoside + H2O <=> D-Glucose + ROH (R03527, EC 3.2.1.21). Catalysed by beta-glucosidase: L0M14_18805; beta-glucosidase: L0M14_22490.
3-Dehydro-L-gulonate <=> (4R,5S)-4,5,6-Trihydroxy-2,3-dioxohexanoate. 3-Dehydro-L-gulonate + NAD+ <=> (4R,5S)-4,5,6-Trihydroxy-2,3-dioxohexanoate + NADH + H+ (R02637, EC 1.1.1.130). Catalysed by 3-dehydro-L-gulonate 2-dehydrogenase: yiaK (L0M14_06415).
3-Dehydro-L-gulonate <=> (4R,5S)-4,5,6-Trihydroxy-2,3-dioxohexanoate. 3-Dehydro-L-gulonate + NADP+ <=> (4R,5S)-4,5,6-Trihydroxy-2,3-dioxohexanoate + NADPH + H+ (R02639, EC 1.1.1.130). Catalysed by 3-dehydro-L-gulonate 2-dehydrogenase: yiaK.
L-Xylulose <=> L-Xylulose 1-phosphate. ATP + L-Xylulose <=> ADP + L-Xylulose 1-phosphate (R01902, EC 2.7.1.5). Catalysed by rhamnulokinase: L0M14_13545, L0M14_22185.
L-Arabinose <=> L-Ribulose (R01761, EC 5.3.1.4). Catalysed by L-arabinose isomerase: araA (L0M14_12630).
O-Succinyl-L-homoserine <=> 2-Oxobutanoate. O-Succinyl-L-homoserine + H2O <=> 2-Oxobutanoate + Succinate + Ammonia (R00999, EC 2.5.1.48). Catalysed by cystathionine gamma-synthase: L0M14_04955.
O-Succinyl-L-homoserine <=> L-Homocysteine. O-Succinyl-L-homoserine + Hydrogen sulfide <=> L-Homocysteine + Succinate (R01288, EC 2.5.1.48). Catalysed by cystathionine gamma-synthase: L0M14_04955.
3-Hydroxyanthranilate <=> Cinnavalininate. 2 3-Hydroxyanthranilate + 4 Oxygen <=> Cinnavalininate + 2 Superoxide + 2 Hydrogen peroxide + 2 H+ (R02670, EC 1.11.1.6). Catalysed by catalase: L0M14_28430.
Nicotinate D-ribonucleotide <=> Nicotinate. Nicotinate D-ribonucleotide + Diphosphate + ADP + Orthophosphate <=> Nicotinate + 5-Phospho-alpha-D-ribose 1-diphosphate + ATP + H2O + H+ (R01724, EC 6.3.4.21). Catalysed by nicotinate phosphoribosyltransferase: L0M14_05420.
Nicotinate D-ribonucleotide <=> Nicotinate D-ribonucleoside. Nicotinate D-ribonucleotide + H2O <=> Nicotinate D-ribonucleoside + Orthophosphate (R03346, EC 3.1.3.5). Catalysed by 5'-nucleotidase / UDP-sugar diphosphatase: L0M14_16095.
Nicotinate D-ribonucleoside <=> Nicotinate. Nicotinate D-ribonucleoside + Orthophosphate <=> Nicotinate + alpha-D-Ribose 1-phosphate + H+ (R02295, EC 2.4.2.1). Catalysed by purine-nucleoside phosphorylase: L0M14_15050, L0M14_15055.
dGDP <=> dGTP. dGTP + Pyruvate <=> dGDP + Phosphoenolpyruvate (R01858, EC 2.7.1.40). Catalysed by pyruvate kinase: pyk.
dGDP <=> dGMP. ATP + dGMP <=> ADP + dGDP (R02090, EC 2.7.4.8). Catalysed by guanylate kinase: L0M14_02620, gmk, L0M14_15230.
dCDP <=> dCMP. ATP + dCMP <=> ADP + dCDP (R01665, EC 2.7.4.25). Catalysed by CMP/dCMP kinase: cmk.
Links Enzyme N6-(lipoyl)lysine + 4-Methyl-2-oxopentanoate and [Dihydrolipoyllysine-residue (2-methylpropanoyl)transferase] S-(3-methylbutanoyl)dihydrolipoyllysine. 4-Methyl-2-oxopentanoate + Enzyme N6-(lipoyl)lysine <=> [Dihydrolipoyllysine-residue (2-methylpropanoyl)transferase] S-(3-methylbutanoyl)dihydrolipoyllysine + CO2 (R01702, EC 1.2.4.4). Catalysed by 2-oxoisovalerate dehydrogenase E1 component subunit alpha: L0M14_15120; 2-oxoisovalerate dehydrogenase E1 component subunit beta: L0M14_15115.
GDP-mannose <=> GDP-D-mannuronate. GDP-mannose + H2O + 2 NAD+ <=> GDP-D-mannuronate + 2 NADH + 2 H+ (R00880, EC 1.1.1.132). Catalysed by GDP-mannose 6-dehydrogenase: L0M14_20510.
D-Arginine <=> 5-Guanidino-2-oxopentanoate. D-Arginine + 2-Oxo acid <=> 5-Guanidino-2-oxopentanoate + D-Amino acid (R02924, EC 2.6.1.21). Catalysed by D-alanine transaminase: dat.
Indole <=> L-Tryptophan. L-Serine + Indole <=> L-Tryptophan + H2O (R00674, EC 4.2.1.20). Catalysed by tryptophan synthase alpha chain: trpA; tryptophan synthase beta chain: trpB.
2-Dehydro-3-deoxy-D-gluconate <=> (4S)-4,6-Dihydroxy-2,5-dioxohexanoate. 2-Dehydro-3-deoxy-D-gluconate + NAD+ <=> (4S)-4,6-Dihydroxy-2,5-dioxohexanoate + NADH + H+ (R01542, EC 1.1.1.127). Catalysed by 2-dehydro-3-deoxy-D-gluconate 5-dehydrogenase: kduD (L0M14_07550).
O-Phospho-L-serine <=> L-Cysteine. O-Phospho-L-serine + Hydrogen sulfide <=> L-Cysteine + Orthophosphate (R07274, EC 2.5.1.47). Catalysed by cysteine synthase: cysK.
Thymine <=> Thymidine. Thymidine + Orthophosphate <=> Thymine + 2-Deoxy-D-ribose 1-phosphate (R01570, EC 2.4.2.2). Catalysed by purine/pyrimidine-nucleoside phosphorylase: L0M14_03750.
Thymidine <=> dTMP. ATP + Thymidine <=> ADP + dTMP (R01567, EC 2.7.1.21). Catalysed by thymidine kinase: L0M14_02980.
Thymidine <=> dTMP. dTMP + H2O <=> Thymidine + Orthophosphate (R01569, EC 3.1.3.5, 3.1.3.89). Catalysed by 5'-deoxynucleotidase: yfbR; 5'-nucleotidase / UDP-sugar diphosphatase: L0M14_16095.
Biotin <=> Biotinyl-5'-AMP. ATP + Biotin <=> Diphosphate + Biotinyl-5'-AMP (R01074, EC 6.3.4.15). Catalysed by BirA family transcriptional regulator, biotin operon repressor / biotin---[acetyl-CoA-carboxylase] ligase: L0M14_14485.
Biotinyl-5'-AMP <=> Holo-[carboxylase]. Biotinyl-5'-AMP + Apo-[carboxylase] <=> AMP + Holo-[carboxylase] (R05145, EC 6.3.4.15). Catalysed by BirA family transcriptional regulator, biotin operon repressor / biotin---[acetyl-CoA-carboxylase] ligase: L0M14_14485.
Allantoate <=> (S)-Ureidoglycine. Allantoate + H2O <=> (S)-Ureidoglycine + Ammonia + CO2 (R02423, EC 3.5.3.9). Catalysed by allantoate deiminase: allC (L0M14_24310).
Urea <=> Urea-1-carboxylate. ATP + Urea + HCO3- <=> ADP + Orthophosphate + Urea-1-carboxylate (R00774, EC 6.3.4.6). Catalysed by urea/guanidine carboxylase: L0M14_01620.
Urea-1-carboxylate <=> CO2. Urea-1-carboxylate + H2O <=> 2 CO2 + 2 Ammonia (R00005, EC 3.5.1.54). Catalysed by allophanate hydrolase: atzF (L0M14_01625).
Urea <=> HCO3-. Urea + 2 H2O <=> HCO3- + 2 Ammonia (R13420, EC 3.5.1.5). Catalysed by urease subunit alpha: ureC (L0M14_21700); urease subunit beta: ureB (L0M14_21705); urease subunit gamma: L0M14_21710.
HCO3- <=> CO2. HCO3- + H+ <=> CO2 + H2O (R10092, EC 4.2.1.1). Catalysed by carbonic anhydrase: L0M14_13705.
(S)-Ureidoglycine <=> Glycine. (S)-Ureidoglycine + Glyoxylate <=> Glycine + Oxalureate (R10908, EC 2.6.1.112). Catalysed by (S)-ureidoglycine---glyoxylate transaminase: L0M14_24305.
Starch <=> Dextrin. Starch <=> Dextrin + Maltose (R02112, EC 3.2.1.1, 3.2.1.133). Catalysed by alpha-amylase: L0M14_04700, L0M14_06820; cyclomaltodextrinase / maltogenic alpha-amylase / neopullulanase: L0M14_04795, L0M14_18505.
Cyclomaltodextrin <=> Maltodextrin. Cyclomaltodextrin + H2O <=> Maltodextrin (R03122, EC 3.2.1.54). Catalysed by cyclomaltodextrinase / maltogenic alpha-amylase / neopullulanase: L0M14_04795, L0M14_18505.
Maltodextrin <=> Maltose. Maltodextrin + H2O <=> Maltose (R11262, EC 3.2.1.1, 3.2.1.133). Catalysed by alpha-amylase: L0M14_04700, L0M14_06820; cyclomaltodextrinase / maltogenic alpha-amylase / neopullulanase: L0M14_04795, L0M14_18505.
Maltose <=> D-Glucose. Maltose + H2O <=> 2 D-Glucose (R00028, EC 3.2.1.20). Catalysed by alpha-glucosidase: L0M14_00500, L0M14_00525.
S-Adenosyl-L-homocysteine <=> S-Inosyl-L-homocysteine. S-Adenosyl-L-homocysteine + H2O <=> S-Inosyl-L-homocysteine + Ammonia (R00193, EC 3.5.4.28). Catalysed by 5-methylthioadenosine/S-adenosylhomocysteine deaminase: L0M14_13010, L0M14_14440.
4a-Hydroxytetrahydrobiopterin <=> Dihydrobiopterin. 4a-Hydroxytetrahydrobiopterin <=> Dihydrobiopterin + H2O (R04734, EC 4.2.1.96). Catalysed by 4a-hydroxytetrahydrobiopterin dehydratase: L0M14_29595.
Tetrahydrobiopterin <=> 7,8-Dihydrobiopterin. Tetrahydrobiopterin + NADP+ <=> 7,8-Dihydrobiopterin + NADPH + H+ (R11765, EC 1.5.1.3). Catalysed by dihydrofolate reductase: L0M14_04330.
Naringenin 7-O-beta-D-glucoside <=> Naringin. Naringin + H2O <=> Naringenin 7-O-beta-D-glucoside + beta-L-Rhamnose (R13064, EC 3.2.1.40). Catalysed by alpha-L-rhamnosidase: L0M14_04850, L0M14_11000.
Naringenin <=> Naringenin 7-O-beta-D-glucoside. Naringenin 7-O-beta-D-glucoside + H2O <=> Naringenin + beta-D-Glucose (R13081, EC 3.2.1.21). Catalysed by beta-glucosidase: L0M14_18805; beta-glucosidase: L0M14_22490.
Ectoine <=> 5-Hydroxyectoine. Ectoine + 2-Oxoglutarate + Oxygen <=> 5-Hydroxyectoine + Succinate + CO2 (R08050, EC 1.14.11.55). Catalysed by ectoine hydroxylase: thpD (L0M14_21970).
(S)-4-Hydroxymandelonitrile <=> Dhurrin. Dhurrin + H2O <=> (S)-4-Hydroxymandelonitrile + beta-D-Glucose (R10035, EC 3.2.1.21). Catalysed by beta-glucosidase: L0M14_18805; beta-glucosidase: L0M14_22490.
Reduced FMN <=> FMN. Reduced FMN + NADP+ <=> FMN + NADPH + H+ (R05706, EC 1.5.1.38). Catalysed by FMN reductase: ssuE; FMN reductase (NADPH): nfsA (L0M14_06030).
Reduced FMN <=> Dimethylbenzimidazole. Reduced FMN + Oxygen <=> Dimethylbenzimidazole + D-Erythrose 4-phosphate + H2O (R09083, EC 1.13.11.79). Catalysed by 5,6-dimethylbenzimidazole synthase: bluB (L0M14_23065).
Reduced FMN <=> Prenylated FMNH2. Dimethylallyl phosphate + Reduced FMN <=> Prenylated FMNH2 + Orthophosphate (R11225, EC 2.5.1.129). Catalysed by flavin prenyltransferase: L0M14_14675.
S-(Hydroxymethyl)glutathione <=> S-Formylglutathione. S-(Hydroxymethyl)glutathione + NAD+ <=> S-Formylglutathione + NADH + H+ (R06983, EC 1.1.1.284). Catalysed by S-(hydroxymethyl)glutathione dehydrogenase / alcohol dehydrogenase: L0M14_13445.
Molybdoenzyme molybdenum cofactor <=> Cytidylyl molybdenum cofactor. Molybdoenzyme molybdenum cofactor + CTP <=> Cytidylyl molybdenum cofactor + Diphosphate (R11582, EC 2.7.7.76). Catalysed by molybdenum cofactor cytidylyltransferase: L0M14_24285.
5-Oxoproline <=> L-Glutamate. ATP + 5-Oxoproline + 2 H2O <=> ADP + Orthophosphate + L-Glutamate (R00251, EC 3.5.2.9). Catalysed by 5-oxoprolinase (ATP-hydrolysing) subunit A: L0M14_04405.
Streptomycin 6-phosphate <=> Streptomycin. ATP + Streptomycin <=> ADP + Streptomycin 6-phosphate (R02225, EC 2.7.1.72). Catalysed by streptomycin 6-kinase: L0M14_18140.
Propanoate <=> Propanoyl phosphate. ATP + Propanoate <=> ADP + Propanoyl phosphate (R01353, EC 2.7.2.1). Catalysed by acetate kinase: L0M14_14415.
D-Tagatose 6-phosphate <=> D-Tagatose 1,6-bisphosphate. D-Tagatose 6-phosphate + ATP <=> D-Tagatose 1,6-bisphosphate + ADP (R03236, EC 2.7.1.11). Catalysed by 6-phosphofructokinase 1: pfkA.
D-Tagatose 6-phosphate <=> D-Tagatose 1,6-bisphosphate. CTP + D-Tagatose 6-phosphate <=> CDP + D-Tagatose 1,6-bisphosphate (R03237, EC 2.7.1.11). Catalysed by 6-phosphofructokinase 1: pfkA.
D-Tagatose 6-phosphate <=> D-Tagatose 1,6-bisphosphate. UTP + D-Tagatose 6-phosphate <=> UDP + D-Tagatose 1,6-bisphosphate (R03238, EC 2.7.1.11). Catalysed by 6-phosphofructokinase 1: pfkA.
D-Tagatose 6-phosphate <=> D-Tagatose 1,6-bisphosphate. ITP + D-Tagatose 6-phosphate <=> IDP + D-Tagatose 1,6-bisphosphate (R03239, EC 2.7.1.11). Catalysed by 6-phosphofructokinase 1: pfkA.
myo-Inositol 4-phosphate <=> myo-Inositol. myo-Inositol 4-phosphate + H2O <=> myo-Inositol + Orthophosphate (R01186, EC 3.1.3.25). Catalysed by myo-inositol-1(or 4)-monophosphatase: L0M14_24855, L0M14_25405.
Agmatine <=> N-Carbamoylputrescine. Agmatine + H2O <=> N-Carbamoylputrescine + Ammonia (R01416, EC 3.5.3.12). Catalysed by agmatine deiminase: L0M14_29045.
N-Carbamoylputrescine <=> Putrescine. N-Carbamoylputrescine + H2O <=> Putrescine + CO2 + Ammonia (R01152, EC 3.5.1.53). Catalysed by N-carbamoylputrescine amidase: aguB (L0M14_29050).
Putrescine <=> N-Acetylputrescine. Acetyl-CoA + Putrescine <=> CoA + N-Acetylputrescine (R01154, EC 2.3.1.57). Catalysed by diamine N-acetyltransferase: L0M14_11690.
3,4-Dihydroxymandelaldehyde <=> 3,4-Dihydroxyphenylethyleneglycol. 3,4-Dihydroxyphenylethyleneglycol + NAD+ <=> 3,4-Dihydroxymandelaldehyde + NADH + H+ (R04880, EC 1.1.1.1). Catalysed by S-(hydroxymethyl)glutathione dehydrogenase / alcohol dehydrogenase: L0M14_13445; acetaldehyde dehydrogenase / alcohol dehydrogenase: adhE.
